One subsystem of iECs_1301 (pascalaldo/bigg_models_data), a genome-scale metabolic model of an organism or community that the file does not name: 246 reactions and 24 genes (part 1 of 2).

1. acyl-(acyl carrier protein):phosphate acyltransferase (C12:0)
   Phosphate + H+ + Dodecanoyl-ACP (n-C12:0ACP) → Dodecanoly-phosphate (n-C12:0) + acyl carrier protein  (cytosol)
   Genes: ECs1472 and ECs1468

2. acyl-phosphate:glycerol-3-phosphate acyltransferase (C12:0)
   Dodecanoly-phosphate (n-C12:0) + Glycerol 3-phosphate → Phosphate + H+ + 1-dodecanoyl-sn-glycerol 3-phosphate  (cytosol)
   Genes: ECs3942

3. 1-tetradecanoyl-sn-glycerol 3-phosphate O-acyltransferase (n-C12:0), EC 2.3.1.51
   Dodecanoyl-ACP (n-C12:0ACP) + 1-dodecanoyl-sn-glycerol 3-phosphate → 1,2-didodecanoyl-sn-glycerol 3-phosphate + acyl carrier protein  (cytosol)
   Genes: ECs3902

4. CDP-diacylglycerol synthetase (n-C12:0), EC 2.7.7.41
   1,2-didodecanoyl-sn-glycerol 3-phosphate + CTP + H+ → CDP-1,2-didodecanoylglycerol + Diphosphate  (cytosol)
   Genes: ECs0177

5. CDP-Diacylglycerol pyrophostatase (n-C12:0), EC 3.6.1.26
   CDP-1,2-didodecanoylglycerol + H2O → 1,2-didodecanoyl-sn-glycerol 3-phosphate + CMP + 2 H+  (cytosol)
   Genes: ECs4843

6. Phosphatidate phosphatase (n-C12:0)
   1,2-didodecanoyl-sn-glycerol 3-phosphate + H2O → Phosphate + 1,2-Diacyl-sn-glycerol (didodecanoyl, n-C12:0)  (cytosol)
   Genes: ECs1851

7. diacylglycerol kinase (n-C12:0)
   ATP + 1,2-Diacyl-sn-glycerol (didodecanoyl, n-C12:0) → 1,2-didodecanoyl-sn-glycerol 3-phosphate + H+ + ADP  (cytosol)
   Genes: ECs5025

8. Phosphatidylglycerol synthase (n-C12:0), EC 2.7.8.5
   Glycerol 3-phosphate + CDP-1,2-didodecanoylglycerol → CMP + H+ + Phosphatidylglycerophosphate (didodecanoyl, n-C12:0)  (cytosol)
   Genes: ECs2650

9. phosphatidylglycerol phosphate phosphatase (n-C14:0), EC 3.1.3.27
   Phosphatidylglycerophosphate (didodecanoyl, n-C12:0) + H2O → Phosphate + Phosphatidylglycerol (didodecanoyl, n-C12:0)  (cytosol)
   Genes: ECs1851 or ECs0471

10. Lysophospholipase L2 (acyltransferase, 2-acyl-glycerophosphoethanolamine, n-C12:0)
   2-Acyl-sn-glycero-3-phosphoethanolamine (n-C12:0) + Phosphatidylglycerol (didodecanoyl, n-C12:0) → sn-Glycero-3-phosphoethanolamine + acyl phosphatidylglycerol (n-C12:0)  (cytosol)
   Genes: ECs4755

11. Glycerophosphodiester phosphodiesterase (Glycerophosphoethanolamine), EC 3.1.4.2, 3.1.4.46
   sn-Glycero-3-phosphoethanolamine + H2O → Glycerol 3-phosphate + H+ + Ethanolamine  (cytosol)
   Genes: ECs4295

12. acyl-phosphate:glycerol-3-phosphate acyltransferase (C14:0)
   Glycerol 3-phosphate + Tetradecanoyl-phosphate (n-C14:0) → Phosphate + H+ + 1-tetradecanoyl-sn-glycerol 3-phosphate  (cytosol)
   Genes: ECs3942

13. 1-tetradecanoyl-sn-glycerol 3-phosphate O-acyltransferase (n-C14:0), EC 2.3.1.51
   Myristoyl-ACP (n-C14:0ACP) + 1-tetradecanoyl-sn-glycerol 3-phosphate → 1,2-ditetradecanoyl-sn-glycerol 3-phosphate + acyl carrier protein  (cytosol)
   Genes: ECs3902

14. CDP-diacylglycerol synthetase (n-C14:0), EC 2.7.7.41
   1,2-ditetradecanoyl-sn-glycerol 3-phosphate + CTP + H+ → CDP-1,2-ditetradecanoylglycerol + Diphosphate  (cytosol)
   Genes: ECs0177

15. CDP-Diacylglycerol pyrophostatase (n-C14:0), EC 3.6.1.26
   CDP-1,2-ditetradecanoylglycerol + H2O → 1,2-ditetradecanoyl-sn-glycerol 3-phosphate + CMP + 2 H+  (cytosol)
   Genes: ECs4843

16. Phosphatidate phosphatase (n-C14:0)
   1,2-ditetradecanoyl-sn-glycerol 3-phosphate + H2O → Phosphate + 1,2-Diacyl-sn-glycerol (ditetradecanoyl, n-C14:0)  (cytosol)
   Genes: ECs1851

17. diacylglycerol kinase (n-C14:0)
   1,2-Diacyl-sn-glycerol (ditetradecanoyl, n-C14:0) + ATP → 1,2-ditetradecanoyl-sn-glycerol 3-phosphate + H+ + ADP  (cytosol)
   Genes: ECs5025

18. Phosphatidylglycerol synthase (n-C14:0)
   Glycerol 3-phosphate + CDP-1,2-ditetradecanoylglycerol → CMP + H+ + Phosphatidylglycerophosphate (ditetradecanoyl, n-C14:0)  (cytosol)
   Genes: ECs2650

19. phosphatidylglycerol phosphate phosphatase (n-C14:0)
   Phosphatidylglycerophosphate (ditetradecanoyl, n-C14:0) + H2O → Phosphate + Phosphatidylglycerol (ditetradecanoyl, n-C14:0)  (cytosol)
   Genes: ECs1851 or ECs0471

20. Lysophospholipase L2 (acyltransferase, 2-acyl-glycerophosphoethanolamine, n-C14:0)
   Phosphatidylglycerol (ditetradecanoyl, n-C14:0) + 2-Acyl-sn-glycero-3-phosphoethanolamine (n-C14:0) → acyl phosphatidylglycerol (n-C14:0) + sn-Glycero-3-phosphoethanolamine  (cytosol)
   Genes: ECs4755

21. Lysophospholipase L2 (acyltransferase, 2-acyl-glycerophosphoglycerol, n-C14:0)
   Phosphatidylglycerol (ditetradecanoyl, n-C14:0) + 2-Acyl-sn-glycero-3-phosphoglycerol (n-C14:0) → Glycerophosphoglycerol + acyl phosphatidylglycerol (n-C14:0)  (cytosol)
   Genes: ECs4755

22. Glycerophosphodiester phosphodiesterase (Glycerophosphoglycerol), EC 3.1.4.46
   Glycerophosphoglycerol + H2O → Glycerol + H+ + Glycerol 3-phosphate  (cytosol)
   Genes: ECs4295

23. acyl-phosphate:glycerol-3-phosphate acyltransferase (C14:1)
   Tetradecanoyl-phosphate (n-C14:1) + Glycerol 3-phosphate → Phosphate + H+ + 1-tetradec-7-enoyl-sn-glycerol 3-phosphate  (cytosol)
   Genes: ECs3942

24. 1-tetradec-7-enoyl-sn-glycerol 3-phosphate O-acyltransferase (n-C14:1), EC 2.3.1.51
   cis-tetradec-7-enoyl-[acyl-carrier protein] (n-C14:1) + 1-tetradec-7-enoyl-sn-glycerol 3-phosphate → 1,2-ditetradec-7-enoyl-sn-glycerol 3-phosphate + acyl carrier protein  (cytosol)
   Genes: ECs3902

25. CDP-diacylglycerol synthetase (n-C14:1), EC 2.7.7.41
   CTP + 1,2-ditetradec-7-enoyl-sn-glycerol 3-phosphate + H+ → CDP-1,2-ditetradec-7-enoylglycerol + Diphosphate  (cytosol)
   Genes: ECs0177

26. CDP-Diacylglycerol pyrophostatase (n-C14:1), EC 3.6.1.26
   CDP-1,2-ditetradec-7-enoylglycerol + H2O → CMP + 1,2-ditetradec-7-enoyl-sn-glycerol 3-phosphate + 2 H+  (cytosol)
   Genes: ECs4843

27. Phosphatidate phosphatase (n-C14:1)
   1,2-ditetradec-7-enoyl-sn-glycerol 3-phosphate + H2O → Phosphate + 1,2-Diacyl-sn-glycerol (ditetradec-7-enoyl, n-C14:1)  (cytosol)
   Genes: ECs1851

28. diacylglycerol kinase (n-C14:1)
   1,2-Diacyl-sn-glycerol (ditetradec-7-enoyl, n-C14:1) + ATP → 1,2-ditetradec-7-enoyl-sn-glycerol 3-phosphate + H+ + ADP  (cytosol)
   Genes: ECs5025

29. Phosphatidylglycerol synthase (n-C14:1)
   Glycerol 3-phosphate + CDP-1,2-ditetradec-7-enoylglycerol → CMP + H+ + Phosphatidylglycerophosphate (ditetradec-7-enoyl, n-C14:1)  (cytosol)
   Genes: ECs2650

30. phosphatidylglycerol phosphate phosphatase (n-C14:1)
   Phosphatidylglycerophosphate (ditetradec-7-enoyl, n-C14:1) + H2O → Phosphate + Phosphatidylglycerol (ditetradec-7-enoyl, n-C14:1)  (cytosol)
   Genes: ECs1851 or ECs0471

31. Lysophospholipase L2 (acyltransferase, 2-acyl-glycerophosphoethanolamine, n-C14:1)
   Phosphatidylglycerol (ditetradec-7-enoyl, n-C14:1) + 2-Acyl-sn-glycero-3-phosphoethanolamine (n-C14:1) → sn-Glycero-3-phosphoethanolamine + acyl phosphatidylglycerol (n-C14:1)  (cytosol)
   Genes: ECs4755

32. Lysophospholipase L2 (acyltransferase, 2-acyl-glycerophosphoglycerol, n-C14:1)
   Phosphatidylglycerol (ditetradec-7-enoyl, n-C14:1) + 2-Acyl-sn-glycero-3-phosphoglycerol (n-C14:1) → Glycerophosphoglycerol + acyl phosphatidylglycerol (n-C14:1)  (cytosol)
   Genes: ECs4755

33. Phosphatidylserine syntase (n-C14:1)
   CDP-1,2-ditetradec-7-enoylglycerol + L-Serine → CMP + H+ + phosphatidylserine (ditetradec-7-enoyl, n-C14:1)  (cytosol)
   Genes: ECs3452

34. Phosphatidylserine decarboxylase (n-C14:1)
   H+ + phosphatidylserine (ditetradec-7-enoyl, n-C14:1) → phosphatidylethanolamine (ditetradec-7-enoyl, n-C14:1) + CO2  (cytosol)
   Genes: ECs5139

35. acyl-phosphate:glycerol-3-phosphate acyltransferase (C16:0)
   Glycerol 3-phosphate + Hexadecanoyl-phosphate (n-C16:0) → Phosphate + H+ + 1-hexadecanoyl-sn-glycerol 3-phosphate  (cytosol)
   Genes: ECs3942

36. 1-hexadecanoyl-sn-glycerol 3-phosphate O-acyltransferase (n-C16:0), EC 2.3.1.51
   Palmitoyl-ACP (n-C16:0ACP) + 1-hexadecanoyl-sn-glycerol 3-phosphate → acyl carrier protein + 1,2-dihexadecanoyl-sn-glycerol 3-phosphate  (cytosol)
   Genes: ECs3902

37. CDP-diacylglycerol synthetase (n-C16:0), EC 2.7.7.41
   1,2-dihexadecanoyl-sn-glycerol 3-phosphate + CTP + H+ → CDP-1,2-dihexadecanoylglycerol + Diphosphate  (cytosol)
   Genes: ECs0177

38. CDP-Diacylglycerol pyrophostatase (n-C16:0), EC 3.6.1.26
   CDP-1,2-dihexadecanoylglycerol + H2O → 1,2-dihexadecanoyl-sn-glycerol 3-phosphate + CMP + 2 H+  (cytosol)
   Genes: ECs4843

39. Phosphatidate phosphatase (n-C16:0), EC 3.1.3.4
   1,2-dihexadecanoyl-sn-glycerol 3-phosphate + H2O → Phosphate + 1,2-Diacyl-sn-glycerol (dihexadecanoyl, n-C16:0)  (cytosol)
   Genes: ECs1851

40. diacylglycerol kinase (n-C16:0), EC 2.7.1.107
   1,2-Diacyl-sn-glycerol (dihexadecanoyl, n-C16:0) + ATP → 1,2-dihexadecanoyl-sn-glycerol 3-phosphate + H+ + ADP  (cytosol)
   Genes: ECs5025

41. Phosphatidylglycerol synthase (n-C16:0), EC 2.7.8.5
   Glycerol 3-phosphate + CDP-1,2-dihexadecanoylglycerol → Phosphatidylglycerophosphate (dihexadecanoyl, n-C16:0) + CMP + H+  (cytosol)
   Genes: ECs2650

42. phosphatidylglycerol phosphate phosphatase (n-C16:0), EC 3.1.3.27
   Phosphatidylglycerophosphate (dihexadecanoyl, n-C16:0) + H2O → Phosphate + Phosphatidylglycerol (dihexadecanoyl, n-C16:0)  (cytosol)
   Genes: ECs0471 or ECs1851

43. Lysophospholipase L2 (acyltransferase, 2-acyl-glycerophosphoethanolamine, n-C16:0)
   2-Acyl-sn-glycero-3-phosphoethanolamine (n-C16:0) + Phosphatidylglycerol (dihexadecanoyl, n-C16:0) → sn-Glycero-3-phosphoethanolamine + acyl phosphatidylglycerol (n-C16:0)  (cytosol)
   Genes: ECs4755

44. Lysophospholipase L2 (acyltransferase, 2-acyl-glycerophosphoglycerol, n-C16:0)
   Phosphatidylglycerol (dihexadecanoyl, n-C16:0) + 2-Acyl-sn-glycero-3-phosphoglycerol (n-C16:0) → Glycerophosphoglycerol + acyl phosphatidylglycerol (n-C16:0)  (cytosol)
   Genes: ECs4755

45. Phosphatidylserine syntase (n-C16:0), EC 2.7.8.8
   L-Serine + CDP-1,2-dihexadecanoylglycerol → CMP + H+ + phosphatidylserine (dihexadecanoyl, n-C16:0)  (cytosol)
   Genes: ECs3452

46. Phosphatidylserine decarboxylase (n-C16:0), EC 4.1.1.65
   phosphatidylserine (dihexadecanoyl, n-C16:0) + H+ → CO2 + phosphatidylethanolamine (dihexadecanoyl, n-C16:0)  (cytosol)
   Genes: ECs5139

47. acyl-phosphate:glycerol-3-phosphate acyltransferase (C16:1)
   Glycerol 3-phosphate + Hexadecanoyl-phosphate (n-C16:1) → Phosphate + H+ + 1-hexadec-9-enoyl-sn-glycerol 3-phosphate  (cytosol)
   Genes: ECs3942

48. 1-hexadec-7-enoyl-sn-glycerol 3-phosphate O-acyltransferase (n-C16:1), EC 2.3.1.51
   cis-hexadec-9-enoyl-[acyl-carrier protein] (n-C16:1) + 1-hexadec-9-enoyl-sn-glycerol 3-phosphate → acyl carrier protein + 1,2-dihexadec-9-enoyl-sn-glycerol 3-phosphate  (cytosol)
   Genes: ECs3902

49. CDP-diacylglycerol synthetase (n-C16:1), EC 2.7.7.41
   CTP + H+ + 1,2-dihexadec-9-enoyl-sn-glycerol 3-phosphate → CDP-1,2-dihexadec-9-enoylglycerol + Diphosphate  (cytosol)
   Genes: ECs0177

50. CDP-Diacylglycerol pyrophostatase (n-C16:1), EC 3.6.1.26
   CDP-1,2-dihexadec-9-enoylglycerol + H2O → CMP + 2 H+ + 1,2-dihexadec-9-enoyl-sn-glycerol 3-phosphate  (cytosol)
   Genes: ECs4843

51. Phosphatidate phosphatase (n-C16:1)
   1,2-dihexadec-9-enoyl-sn-glycerol 3-phosphate + H2O → Phosphate + 1,2-Diacyl-sn-glycerol (dihexadec-9-enoyl, n-C16:1)  (cytosol)
   Genes: ECs1851

52. diacylglycerol kinase (n-C16:1)
   1,2-Diacyl-sn-glycerol (dihexadec-9-enoyl, n-C16:1) + ATP → 1,2-dihexadec-9-enoyl-sn-glycerol 3-phosphate + H+ + ADP  (cytosol)
   Genes: ECs5025

53. Phosphatidylglycerol synthase (n-C16:1), EC 2.7.8.5
   Glycerol 3-phosphate + CDP-1,2-dihexadec-9-enoylglycerol → CMP + H+ + Phosphatidylglycerophosphate (dihexadec-9-enoyl, n-C16:1)  (cytosol)
   Genes: ECs2650

54. phosphatidylglycerol phosphate phosphatase (n-C16:1), EC 3.1.3.27
   Phosphatidylglycerophosphate (dihexadec-9-enoyl, n-C16:1) + H2O → Phosphate + Phosphatidylglycerol (dihexadec-9-enoyl, n-C16:1)  (cytosol)
   Genes: ECs1851 or ECs0471

55. cyclopropane fatty acid synthase (Phosphatidylglycerol, n-C16:0), EC 2.1.1.79
   Phosphatidylglycerol (dihexadec-9-enoyl, n-C16:1) + 2 S-Adenosyl-L-methionine → 2 S-Adenosyl-L-homocysteine + 2 H+ + cyclopropane phosphatidylglycerol (dihexadec-9,10-cyclo-anoyl, n-C16:0 cyclo)  (cytosol)
   Genes: ECs2370

56. Lysophospholipase L2 (acyltransferase, 2-acyl-glycerophosphoethanolamine, n-C16:1)
   Phosphatidylglycerol (dihexadec-9-enoyl, n-C16:1) + 2-Acyl-sn-glycero-3-phosphoethanolamine (n-C16:1) → sn-Glycero-3-phosphoethanolamine + acyl phosphatidylglycerol (n-C16:1)  (cytosol)
   Genes: ECs4755

57. Lysophospholipase L2 (acyltransferase, 2-acyl-glycerophosphoglycerol, n-C16:1)
   2-Acyl-sn-glycero-3-phosphoglycerol (n-C16:1) + Phosphatidylglycerol (dihexadec-9-enoyl, n-C16:1) → Glycerophosphoglycerol + acyl phosphatidylglycerol (n-C16:1)  (cytosol)
   Genes: ECs4755

58. Phosphatidylserine syntase (n-C16:1), EC 2.7.8.8
   L-Serine + CDP-1,2-dihexadec-9-enoylglycerol → phosphatidylserine (dihexadec-9-enoyl, n-C16:1) + CMP + H+  (cytosol)
   Genes: ECs3452

59. Phosphatidylserine decarboxylase (n-C16:1), EC 4.1.1.65
   phosphatidylserine (dihexadec-9-enoyl, n-C16:1) + H+ → phosphatidylethanolamine (dihexadec-9enoyl, n-C16:1) + CO2  (cytosol)
   Genes: ECs5139

60. cyclopropane fatty acid synthase (Phosphatidylethanolamine, n-C16:0), EC 2.1.1.79
   phosphatidylethanolamine (dihexadec-9enoyl, n-C16:1) + 2 S-Adenosyl-L-methionine → cyclopropane phosphatidylethanolamine (dihexadec-9,10-cyclo-anoyl, n-C16:0 cyclo) + 2 S-Adenosyl-L-homocysteine + 2 H+  (cytosol)
   Genes: ECs2370

61. acyl-phosphate:glycerol-3-phosphate acyltransferase (C18:0)
   Glycerol 3-phosphate + Octadecanoyl-phosphate (n-C18:0) → Phosphate + H+ + 1-octadecanoyl-sn-glycerol 3-phosphate  (cytosol)
   Genes: ECs3942

62. 1-octadecanoyl-sn-glycerol 3-phosphate O-acyltransferase (n-C18:0), EC 2.3.1.51
   Octadecanoyl-ACP (n-C18:0ACP) + 1-octadecanoyl-sn-glycerol 3-phosphate → 1,2-dioctadecanoyl-sn-glycerol 3-phosphate + acyl carrier protein  (cytosol)
   Genes: ECs3902

63. CDP-diacylglycerol synthetase (n-C18:0), EC 2.7.7.41
   CTP + H+ + 1,2-dioctadecanoyl-sn-glycerol 3-phosphate → Diphosphate + CDP-1,2-dioctadecanoylglycerol  (cytosol)
   Genes: ECs0177

64. CDP-Diacylglycerol pyrophostatase (n-C18:0), EC 3.6.1.26
   CDP-1,2-dioctadecanoylglycerol + H2O → CMP + 2 H+ + 1,2-dioctadecanoyl-sn-glycerol 3-phosphate  (cytosol)
   Genes: ECs4843

65. Phosphatidate phosphatase (n-C18:0)
   1,2-dioctadecanoyl-sn-glycerol 3-phosphate + H2O → 1,2-Diacyl-sn-glycerol (dioctadecanoyl, n-C18:0) + Phosphate  (cytosol)
   Genes: ECs1851

66. diacylglycerol kinase (n-C18:0)
   1,2-Diacyl-sn-glycerol (dioctadecanoyl, n-C18:0) + ATP → H+ + ADP + 1,2-dioctadecanoyl-sn-glycerol 3-phosphate  (cytosol)
   Genes: ECs5025

67. Phosphatidylglycerol synthase (n-C18:0), EC 2.7.8.5
   Glycerol 3-phosphate + CDP-1,2-dioctadecanoylglycerol → CMP + Phosphatidylglycerophosphate (dioctadecanoyl, n-C18:0) + H+  (cytosol)
   Genes: ECs2650

68. phosphatidylglycerol phosphate phosphatase (n-C18:0), EC 3.1.3.27
   Phosphatidylglycerophosphate (dioctadecanoyl, n-C18:0) + H2O → Phosphatidylglycerol (dioctadecanoyl, n-C18:0) + Phosphate  (cytosol)
   Genes: ECs0471 or ECs1851

69. Lysophospholipase L2 (acyltransferase, 2-acyl-glycerophosphoethanolamine, n-C18:0)
   Phosphatidylglycerol (dioctadecanoyl, n-C18:0) + 2-Acyl-sn-glycero-3-phosphoethanolamine (n-C18:0) → acyl phosphatidylglycerol (n-C18:0) + sn-Glycero-3-phosphoethanolamine  (cytosol)
   Genes: ECs4755

70. Lysophospholipase L2 (acyltransferase, 2-acyl-glycerophosphoglycerol, n-C18:0)
   Phosphatidylglycerol (dioctadecanoyl, n-C18:0) + 2-Acyl-sn-glycero-3-phosphoglycerol (n-C18:0) → Glycerophosphoglycerol + acyl phosphatidylglycerol (n-C18:0)  (cytosol)
   Genes: ECs4755

71. Phosphatidylserine syntase (n-C18:0), EC 2.7.8.8
   L-Serine + CDP-1,2-dioctadecanoylglycerol → phosphatidylserine (dioctadecanoyl, n-C18:0) + CMP + H+  (cytosol)
   Genes: ECs3452

72. Phosphatidylserine decarboxylase (n-C18:0), EC 4.1.1.65
   phosphatidylserine (dioctadecanoyl, n-C18:0) + H+ → phosphatidylethanolamine (dioctadecanoyl, n-C18:0) + CO2  (cytosol)
   Genes: ECs5139

73. acyl-phosphate:glycerol-3-phosphate acyltransferase (C18:1)
   Octadecanoyl-phosphate (n-C18:1) + Glycerol 3-phosphate → Phosphate + H+ + 1-octadec-11-enoyl-sn-glycerol 3-phosphate  (cytosol)
   Genes: ECs3942

74. 1-octadec-7-enoyl-sn-glycerol 3-phosphate O-acyltransferase (n-C18:1), EC 2.3.1.51
   cis-octadec-11-enoyl-[acyl-carrier protein] (n-C18:1) + 1-octadec-11-enoyl-sn-glycerol 3-phosphate → 1,2-dioctadec-11-enoyl-sn-glycerol 3-phosphate + acyl carrier protein  (cytosol)
   Genes: ECs3902

75. CDP-diacylglycerol synthetase (n-C18:1), EC 2.7.7.41
   CTP + 1,2-dioctadec-11-enoyl-sn-glycerol 3-phosphate + H+ → CDP-1,2-dioctadec-11-enoylglycerol + Diphosphate  (cytosol)
   Genes: ECs0177

76. CDP-Diacylglycerol pyrophostatase (n-C18:1), EC 3.6.1.26
   CDP-1,2-dioctadec-11-enoylglycerol + H2O → CMP + 1,2-dioctadec-11-enoyl-sn-glycerol 3-phosphate + 2 H+  (cytosol)
   Genes: ECs4843

77. Phosphatidate phosphatase (n-C18:1)
   1,2-dioctadec-11-enoyl-sn-glycerol 3-phosphate + H2O → Phosphate + 1,2-Diacyl-sn-glycerol (dioctadec-11-enoyl, n-C18:1)  (cytosol)
   Genes: ECs1851

78. diacylglycerol kinase (n-C18:1)
   1,2-Diacyl-sn-glycerol (dioctadec-11-enoyl, n-C18:1) + ATP → 1,2-dioctadec-11-enoyl-sn-glycerol 3-phosphate + H+ + ADP  (cytosol)
   Genes: ECs5025

79. Phosphatidylglycerol synthase (n-C18:1), EC 2.7.8.5
   Glycerol 3-phosphate + CDP-1,2-dioctadec-11-enoylglycerol → CMP + H+ + Phosphatidylglycerophosphate (dioctadec-11-enoyl, n-C18:1)  (cytosol)
   Genes: ECs2650

80. phosphatidylglycerol phosphate phosphatase (n-C18:1), EC 3.1.3.27
   Phosphatidylglycerophosphate (dioctadec-11-enoyl, n-C18:1) + H2O → Phosphate + Phosphatidylglycerol (dioctadec-11-enoyl, n-C18:1)  (cytosol)
   Genes: ECs1851 or ECs0471

81. cyclopropane fatty acid synthase (Phosphatidylglycerol, n-C18:0), EC 2.1.1.79
   Phosphatidylglycerol (dioctadec-11-enoyl, n-C18:1) + 2 S-Adenosyl-L-methionine → 2 S-Adenosyl-L-homocysteine + 2 H+ + cyclopropane phosphatidylglycerol (dioctadec-11,12-cyclo-anoyl, n-C18:0 cyclo)  (cytosol)
   Genes: ECs2370

82. Lysophospholipase L2 (acyltransferase, 2-acyl-glycerophosphoethanolamine, n-C18:1)
   Phosphatidylglycerol (dioctadec-11-enoyl, n-C18:1) + 2-Acyl-sn-glycero-3-phosphoethanolamine (n-C18:1) → sn-Glycero-3-phosphoethanolamine + acyl phosphatidylglycerol (n-C18:1)  (cytosol)
   Genes: ECs4755

83. Lysophospholipase L2 (acyltransferase, 2-acyl-glycerophosphoglycerol, n-C18:1)
   Phosphatidylglycerol (dioctadec-11-enoyl, n-C18:1) + 2-Acyl-sn-glycero-3-phosphoglycerol (n-C18:1) → Glycerophosphoglycerol + acyl phosphatidylglycerol (n-C18:1)  (cytosol)
   Genes: ECs4755

84. Phosphatidylserine syntase (n-C18:1), EC 2.7.8.8
   CDP-1,2-dioctadec-11-enoylglycerol + L-Serine → CMP + H+ + phosphatidylserine (dioctadec-11-enoyl, n-C18:1)  (cytosol)
   Genes: ECs3452

85. Phosphatidylserine decarboxylase (n-C18:1), EC 4.1.1.65
   H+ + phosphatidylserine (dioctadec-11-enoyl, n-C18:1) → phosphatidylethanolamine (dioctadec-11-enoyl, n-C18:1) + CO2  (cytosol)
   Genes: ECs5139

86. cyclopropane fatty acid synthase (Phosphatidylethanolamine, n-C18:0), EC 2.1.1.79
   2 S-Adenosyl-L-methionine + phosphatidylethanolamine (dioctadec-11-enoyl, n-C18:1) → cyclopropane phosphatidylethanolamine (dioctadec-11,12-cyclo-anoyl, n-C18:0 cyclo) + 2 S-Adenosyl-L-homocysteine + 2 H+  (cytosol)
   Genes: ECs2370

87. glycerol-3-phosphate acyltransferase (C12:0), EC 2.3.1.15
   Glycerol 3-phosphate + Dodecanoyl-ACP (n-C12:0ACP) → acyl carrier protein + 1-dodecanoyl-sn-glycerol 3-phosphate  (cytosol)
   Genes: ECs1472 and ECs5024

88. glycerol-3-phosphate acyltransferase (C14:0), EC 2.3.1.15
   Glycerol 3-phosphate + Myristoyl-ACP (n-C14:0ACP) → acyl carrier protein + 1-tetradecanoyl-sn-glycerol 3-phosphate  (cytosol)
   Genes: ECs1472 and ECs5024

89. glycerol-3-phosphate acyltransferase (C14:1), EC 2.3.1.15
   Glycerol 3-phosphate + cis-tetradec-7-enoyl-[acyl-carrier protein] (n-C14:1) → acyl carrier protein + 1-tetradec-7-enoyl-sn-glycerol 3-phosphate  (cytosol)
   Genes: ECs1472 and ECs5024

90. glycerol-3-phosphate acyltransferase (C16:0), EC 2.3.1.15
   Glycerol 3-phosphate + Palmitoyl-ACP (n-C16:0ACP) → acyl carrier protein + 1-hexadecanoyl-sn-glycerol 3-phosphate  (cytosol)
   Genes: ECs1472 and ECs5024

91. glycerol-3-phosphate acyltransferase (C16:1), EC 2.3.1.15
   Glycerol 3-phosphate + cis-hexadec-9-enoyl-[acyl-carrier protein] (n-C16:1) → acyl carrier protein + 1-hexadec-9-enoyl-sn-glycerol 3-phosphate  (cytosol)
   Genes: ECs1472 and ECs5024

92. glycerol-3-phosphate acyltransferase (C18:0), EC 2.3.1.15
   Glycerol 3-phosphate + Octadecanoyl-ACP (n-C18:0ACP) → 1-octadecanoyl-sn-glycerol 3-phosphate + acyl carrier protein  (cytosol)
   Genes: ECs1472 and ECs5024

93. glycerol-3-phosphate acyltransferase (C18:1), EC 2.3.1.15
   Glycerol 3-phosphate + cis-octadec-11-enoyl-[acyl-carrier protein] (n-C18:1) → acyl carrier protein + 1-octadec-11-enoyl-sn-glycerol 3-phosphate  (cytosol)
   Genes: ECs1472 and ECs5024

94. Phosphatidylserine syntase (n-C14:0)
   L-Serine + CDP-1,2-ditetradecanoylglycerol → phosphatidylserine (ditetradecanoyl, n-C14:0) + CMP + H+  (cytosol)
   Genes: ECs3452

95. Phosphatidylserine decarboxylase (n-C14:0)
   phosphatidylserine (ditetradecanoyl, n-C14:0) + H+ → phosphatidylethanolamine (ditetradecanoyl, n-C14:0) + CO2  (cytosol)
   Genes: ECs5139

96. Lysophospholipase L2 (acyltransferase, 2-acyl-glycerophosphoglycerol, n-C12:0)
   Phosphatidylglycerol (didodecanoyl, n-C12:0) + 2-Acyl-sn-glycero-3-phosphoglycerol (n-C12:0) → Glycerophosphoglycerol + acyl phosphatidylglycerol (n-C12:0)  (cytosol)
   Genes: ECs4755

97. Phosphatidylserine syntase (n-C12:0), EC 2.7.8.8
   CDP-1,2-didodecanoylglycerol + L-Serine → phosphatidylserine (didodecanoyl, n-C12:0) + CMP + H+  (cytosol)
   Genes: ECs3452

98. Phosphatidylserine decarboxylase (n-C12:0), EC 4.1.1.65
   phosphatidylserine (didodecanoyl, n-C12:0) + H+ → phosphatidylethanolamine (didodecanoyl, n-C12:0) + CO2  (cytosol)
   Genes: ECs5139

99. acylphosphatase (C12:0)
   Dodecanoly-phosphate (n-C12:0) + H2O → Dodecanoate (n-C12:0) + Phosphate + 2 H+  (cytosol)
   Genes: ECs1052

100. 2-acyl-glycerophospho-ethanolamine acyltransferase (n-C12:0)
   Dodecanoate (n-C12:0) + 2-Acyl-sn-glycero-3-phosphoethanolamine (n-C12:0) + ATP → AMP + phosphatidylethanolamine (didodecanoyl, n-C12:0) + Diphosphate  (cytosol)
   Genes: ECs3693

101. 2-acyl-glycerophospho-glycerol acyltransferase (n-C12:0)
   Dodecanoate (n-C12:0) + ATP + 2-Acyl-sn-glycero-3-phosphoglycerol (n-C12:0) → AMP + Phosphatidylglycerol (didodecanoyl, n-C12:0) + Diphosphate  (cytosol)
   Genes: ECs3693

102. acyl-(acyl carrier protein):phosphate acyltransferase (C14:0)
   Phosphate + Myristoyl-ACP (n-C14:0ACP) + H+ → Tetradecanoyl-phosphate (n-C14:0) + acyl carrier protein  (cytosol)
   Genes: ECs1472 and ECs1468

103. acylphosphatase (C14:0)
   Tetradecanoyl-phosphate (n-C14:0) + H2O → Phosphate + tetradecanoate (n-C14:0) + 2 H+  (cytosol)
   Genes: ECs1052

104. 2-acyl-glycerophospho-ethanolamine acyltransferase (n-C14:0)
   tetradecanoate (n-C14:0) + ATP + 2-Acyl-sn-glycero-3-phosphoethanolamine (n-C14:0) → AMP + Diphosphate + phosphatidylethanolamine (ditetradecanoyl, n-C14:0)  (cytosol)
   Genes: ECs3693

105. 2-acyl-glycerophospho-glycerol acyltransferase (n-C14:0)
   tetradecanoate (n-C14:0) + 2-Acyl-sn-glycero-3-phosphoglycerol (n-C14:0) + ATP → AMP + Phosphatidylglycerol (ditetradecanoyl, n-C14:0) + Diphosphate  (cytosol)
   Genes: ECs3693

106. acyl-(acyl carrier protein):phosphate acyltransferase (C14:1)
   Phosphate + cis-tetradec-7-enoyl-[acyl-carrier protein] (n-C14:1) + H+ → Tetradecanoyl-phosphate (n-C14:1) + acyl carrier protein  (cytosol)
   Genes: ECs1472 and ECs1468

107. acylphosphatase (C14:1)
   Tetradecanoyl-phosphate (n-C14:1) + H2O → tetradecenoate (n-C14:1) + Phosphate + 2 H+  (cytosol)
   Genes: ECs1052

108. 2-acyl-glycerophospho-ethanolamine acyltransferase (n-C14:1)
   tetradecenoate (n-C14:1) + 2-Acyl-sn-glycero-3-phosphoethanolamine (n-C14:1) + ATP → AMP + phosphatidylethanolamine (ditetradec-7-enoyl, n-C14:1) + Diphosphate  (cytosol)
   Genes: ECs3693

109. 2-acyl-glycerophospho-glycerol acyltransferase (n-C14:1)
   tetradecenoate (n-C14:1) + 2-Acyl-sn-glycero-3-phosphoglycerol (n-C14:1) + ATP → AMP + Phosphatidylglycerol (ditetradec-7-enoyl, n-C14:1) + Diphosphate  (cytosol)
   Genes: ECs3693

110. acyl-(acyl carrier protein):phosphate acyltransferase (C16:0)
   Phosphate + Palmitoyl-ACP (n-C16:0ACP) + H+ → Hexadecanoyl-phosphate (n-C16:0) + acyl carrier protein  (cytosol)
   Genes: ECs1472 and ECs1468

111. acylphosphatase (C16:0)
   Hexadecanoyl-phosphate (n-C16:0) + H2O → Phosphate + 2 H+ + Hexadecanoate (n-C16:0)  (cytosol)
   Genes: ECs1052

112. 2-acyl-glycerophospho-ethanolamine acyltransferase (n-C16:0), EC 2.3.1.40
   2-Acyl-sn-glycero-3-phosphoethanolamine (n-C16:0) + Hexadecanoate (n-C16:0) + ATP → AMP + phosphatidylethanolamine (dihexadecanoyl, n-C16:0) + Diphosphate  (cytosol)
   Genes: ECs3693

113. 2-acyl-glycerophospho-glycerol acyltransferase (n-C16:0)
   2-Acyl-sn-glycero-3-phosphoglycerol (n-C16:0) + ATP + Hexadecanoate (n-C16:0) → AMP + Phosphatidylglycerol (dihexadecanoyl, n-C16:0) + Diphosphate  (cytosol)
   Genes: ECs3693

114. acyl-(acyl carrier protein):phosphate acyltransferase (C16:1)
   Phosphate + cis-hexadec-9-enoyl-[acyl-carrier protein] (n-C16:1) + H+ → Hexadecanoyl-phosphate (n-C16:1) + acyl carrier protein  (cytosol)
   Genes: ECs1472 and ECs1468

115. acylphosphatase (C16:1)
   Hexadecanoyl-phosphate (n-C16:1) + H2O → Phosphate + Hexadecenoate (n-C16:1) + 2 H+  (cytosol)
   Genes: ECs1052

116. 2-acyl-glycerophospho-ethanolamine acyltransferase (n-C16:1)
   Hexadecenoate (n-C16:1) + 2-Acyl-sn-glycero-3-phosphoethanolamine (n-C16:1) + ATP → AMP + phosphatidylethanolamine (dihexadec-9enoyl, n-C16:1) + Diphosphate  (cytosol)
   Genes: ECs3693

117. 2-acyl-glycerophospho-glycerol acyltransferase (n-C16:1)
   2-Acyl-sn-glycero-3-phosphoglycerol (n-C16:1) + Hexadecenoate (n-C16:1) + ATP → Phosphatidylglycerol (dihexadec-9-enoyl, n-C16:1) + AMP + Diphosphate  (cytosol)
   Genes: ECs3693

118. acyl-(acyl carrier protein):phosphate acyltransferase (C18:0)
   Phosphate + H+ + Octadecanoyl-ACP (n-C18:0ACP) → Octadecanoyl-phosphate (n-C18:0) + acyl carrier protein  (cytosol)
   Genes: ECs1472 and ECs1468

119. acylphosphatase (C18:0)
   Octadecanoyl-phosphate (n-C18:0) + H2O → Phosphate + 2 H+ + octadecanoate (n-C18:0)  (cytosol)
   Genes: ECs1052

120. 2-acyl-glycerophospho-ethanolamine acyltransferase (n-C18:0), EC 2.3.1.40
   ATP + 2-Acyl-sn-glycero-3-phosphoethanolamine (n-C18:0) + octadecanoate (n-C18:0) → AMP + phosphatidylethanolamine (dioctadecanoyl, n-C18:0) + Diphosphate  (cytosol)
   Genes: ECs3693

121. 2-acyl-glycerophospho-glycerol acyltransferase (n-C18:0)
   octadecanoate (n-C18:0) + 2-Acyl-sn-glycero-3-phosphoglycerol (n-C18:0) + ATP → AMP + Phosphatidylglycerol (dioctadecanoyl, n-C18:0) + Diphosphate  (cytosol)
   Genes: ECs3693

122. acyl-(acyl carrier protein):phosphate acyltransferase (C18:1)
   Phosphate + cis-octadec-11-enoyl-[acyl-carrier protein] (n-C18:1) + H+ → Octadecanoyl-phosphate (n-C18:1) + acyl carrier protein  (cytosol)
   Genes: ECs1472 and ECs1468

123. acylphosphatase (C18:1)
   Octadecanoyl-phosphate (n-C18:1) + H2O → Phosphate + 2 H+ + octadecenoate (n-C18:1)  (cytosol)
   Genes: ECs1052

124. 2-acyl-glycerophospho-ethanolamine acyltransferase (n-C18:1)
   2-Acyl-sn-glycero-3-phosphoethanolamine (n-C18:1) + octadecenoate (n-C18:1) + ATP → AMP + phosphatidylethanolamine (dioctadec-11-enoyl, n-C18:1) + Diphosphate  (cytosol)
   Genes: ECs3693

Subsystem: Glycerophospholipid Metabolism